Path2Models BMID000000141328: Cyanoamino acid metabolism
Organism: Bifidobacterium animalis subsp. lactis (strain Bl-04 / DGCC2908 / RB 4825 / SD5219)
5 reactions and 3 genes.
The model assigns no subsystems; reactions are grouped by the KEGG pathway of their KEGG reaction, so a group may be only a fragment of its pathway. Arrows are two-way because the pipeline did not curate directions.

reaction | equation | compartment | EC | gene rule | PMID
MNXR22682_i: RXN-5341.c | H2O + linamarin <-> beta-D-glucose + 2-hydroxy-2-methylpropanenitrile | intracellular | 3.2.1.21 | Balac_0049 or Balac_0151 or Balac_1551 | -
MNXR23958_i: RXN-9674.c | beta-D-glucose + (2R)-2-hydroxy-2-methylbutanenitrile <-> lotaustralin + H2O | intracellular | 3.2.1.21 | Balac_0049 or Balac_0151 or Balac_1551 | -
MNXR12066_i: RXN-9588.c | H2O + dhurrin <-> beta-D-glucose + (S)-4-hydroxymandelonitrile | intracellular | 3.2.1.-, 3.2.1.21 | Balac_0049 or Balac_0151 or Balac_1551 | -
MNXR8496_i: amygdalin beta-glucosidase | H2O + (R)-amygdalin <-> (R)-prunasin + D-glucopyranose | intracellular | 3.2.1.117, 3.2.1.21 | Balac_0049 or Balac_0151 or Balac_1551 | -
MNXR8497_i: (R)-Prunasin beta-D-glucohydrolase | H2O + (R)-prunasin <-> mandelonitrile + D-glucopyranose | intracellular | 3.2.1.118, 3.2.1.21 | Balac_0049 or Balac_0151 or Balac_1551 | -

Genes: Balac_0049, Balac_0151, Balac_1551